# Fatty acid metabolism - Corynebacterium kalinowskii
KEGG pathway ckw01212
Organism: Corynebacterium kalinowskii (Prokaryotes > Bacteria > Actinomycetota > Corynebacterium)
Derived from the reference map by orthology, which does not show that the pathway is active here.
Class: Pathway map

## Fatty acid biosynthesis, elongation (module M00083, complete in this genome)
1. Acetyl-[acyl-carrier protein] + Malonyl-[acyl-carrier protein] => Acetoacetyl-[acp]. Acetyl-[acyl-carrier protein] + Malonyl-[acyl-carrier protein] <=> Acetoacetyl-[acp] + CO2 + Acyl-carrier protein (R04355, EC 2.3.1.-). Catalysed by fatty acid synthase, bacteria type: kasB (CKALI_02715).
2. Acetoacetyl-[acp] => (3R)-3-Hydroxybutanoyl-[acyl-carrier protein]. (3R)-3-Hydroxybutanoyl-[acyl-carrier protein] + NADP+ <=> Acetoacetyl-[acp] + NADPH + H+ (R04533, EC 1.1.1.100, 2.3.1.-). Catalysed by 3-oxoacyl-[acyl-carrier protein] reductase: fabG3 (CKALI_07200); fatty acid synthase, bacteria type: kasB.
3. (3R)-3-Hydroxybutanoyl-[acyl-carrier protein] => But-2-enoyl-[acyl-carrier protein]. (3R)-3-Hydroxybutanoyl-[acyl-carrier protein] <=> But-2-enoyl-[acyl-carrier protein] + H2O (R04428, EC 2.3.1.-). Catalysed by fatty acid synthase, bacteria type: kasB.
4. But-2-enoyl-[acyl-carrier protein] => Butyryl-[acp]. Butyryl-[acp] + NAD+ <=> But-2-enoyl-[acyl-carrier protein] + NADH + H+ (R04429, EC 2.3.1.-). Catalysed by fatty acid synthase, bacteria type: kasB.
5. Butyryl-[acp] + Malonyl-[acyl-carrier protein] => 3-Oxohexanoyl-[acp]. Butyryl-[acp] + Malonyl-[acyl-carrier protein] <=> 3-Oxohexanoyl-[acp] + CO2 + Acyl-carrier protein (R04952, EC 2.3.1.-). Catalysed by fatty acid synthase, bacteria type: kasB.
6. 3-Oxohexanoyl-[acp] => (3R)-3-Hydroxyhexanoyl-[acyl-carrier protein]. (3R)-3-Hydroxyhexanoyl-[acyl-carrier protein] + NADP+ <=> 3-Oxohexanoyl-[acp] + NADPH + H+ (R04953, EC 1.1.1.100, 2.3.1.-). Catalysed by 3-oxoacyl-[acyl-carrier protein] reductase: fabG3; fatty acid synthase, bacteria type: kasB.
7. (3R)-3-Hydroxyhexanoyl-[acyl-carrier protein] => trans-Hex-2-enoyl-[acp]. (3R)-3-Hydroxyhexanoyl-[acyl-carrier protein] <=> trans-Hex-2-enoyl-[acp] + H2O (R04954, EC 2.3.1.-). Catalysed by fatty acid synthase, bacteria type: kasB.
8. trans-Hex-2-enoyl-[acp] => Hexanoyl-[acp]. Hexanoyl-[acp] + NAD+ <=> trans-Hex-2-enoyl-[acp] + NADH + H+ (R04955, EC 2.3.1.-). Catalysed by fatty acid synthase, bacteria type: kasB.
9. Hexanoyl-[acp] + Malonyl-[acyl-carrier protein] => 3-Oxooctanoyl-[acp]. Hexanoyl-[acp] + Malonyl-[acyl-carrier protein] <=> 3-Oxooctanoyl-[acp] + CO2 + Acyl-carrier protein (R04957, EC 2.3.1.-). Catalysed by fatty acid synthase, bacteria type: kasB.
10. 3-Oxooctanoyl-[acp] => (3R)-3-Hydroxyoctanoyl-[acyl-carrier protein]. (3R)-3-Hydroxyoctanoyl-[acyl-carrier protein] + NADP+ <=> 3-Oxooctanoyl-[acp] + NADPH + H+ (R04536, EC 1.1.1.100, 2.3.1.-). Catalysed by 3-oxoacyl-[acyl-carrier protein] reductase: fabG3; fatty acid synthase, bacteria type: kasB.
11. (3R)-3-Hydroxyoctanoyl-[acyl-carrier protein] => trans-Oct-2-enoyl-[acp]. (3R)-3-Hydroxyoctanoyl-[acyl-carrier protein] <=> trans-Oct-2-enoyl-[acp] + H2O (R04537, EC 2.3.1.-). Catalysed by fatty acid synthase, bacteria type: kasB.
12. trans-Oct-2-enoyl-[acp] => Octanoyl-[acp]. Octanoyl-[acp] + NAD+ <=> trans-Oct-2-enoyl-[acp] + NADH + H+ (R04958, EC 2.3.1.-). Catalysed by fatty acid synthase, bacteria type: kasB.
13. Octanoyl-[acp] + Malonyl-[acyl-carrier protein] => 3-Oxodecanoyl-[acp]. Octanoyl-[acp] + Malonyl-[acyl-carrier protein] <=> 3-Oxodecanoyl-[acp] + CO2 + Acyl-carrier protein (R04960, EC 2.3.1.-). Catalysed by fatty acid synthase, bacteria type: kasB.
14. 3-Oxodecanoyl-[acp] => (3R)-3-Hydroxydecanoyl-[acyl-carrier protein]. (3R)-3-Hydroxydecanoyl-[acyl-carrier protein] + NADP+ <=> 3-Oxodecanoyl-[acp] + NADPH (R04534, EC 1.1.1.100, 2.3.1.-). Catalysed by 3-oxoacyl-[acyl-carrier protein] reductase: fabG3; fatty acid synthase, bacteria type: kasB.
15. (3R)-3-Hydroxydecanoyl-[acyl-carrier protein] => trans-Dec-2-enoyl-[acp]. (3R)-3-Hydroxydecanoyl-[acyl-carrier protein] <=> trans-Dec-2-enoyl-[acp] + H2O (R04535, EC 2.3.1.-). Catalysed by fatty acid synthase, bacteria type: kasB.
16. trans-Dec-2-enoyl-[acp] => Decanoyl-[acp]. Decanoyl-[acp] + NAD+ <=> trans-Dec-2-enoyl-[acp] + NADH + H+ (R04961, EC 2.3.1.-). Catalysed by fatty acid synthase, bacteria type: kasB.
17. Decanoyl-[acp] + Malonyl-[acyl-carrier protein] => 3-Oxododecanoyl-[acp]. Decanoyl-[acp] + Malonyl-[acyl-carrier protein] <=> 3-Oxododecanoyl-[acp] + CO2 + Acyl-carrier protein (R04963, EC 2.3.1.-). Catalysed by fatty acid synthase, bacteria type: kasB.
18. 3-Oxododecanoyl-[acp] => (3R)-3-Hydroxydodecanoyl-[acyl-carrier protein]. (3R)-3-Hydroxydodecanoyl-[acyl-carrier protein] + NADP+ <=> 3-Oxododecanoyl-[acp] + NADPH + H+ (R04964, EC 1.1.1.100, 2.3.1.-). Catalysed by 3-oxoacyl-[acyl-carrier protein] reductase: fabG3; fatty acid synthase, bacteria type: kasB.
19. (3R)-3-Hydroxydodecanoyl-[acyl-carrier protein] => trans-Dodec-2-enoyl-[acp]. (3R)-3-Hydroxydodecanoyl-[acyl-carrier protein] <=> trans-Dodec-2-enoyl-[acp] + H2O (R04965, EC 2.3.1.-). Catalysed by fatty acid synthase, bacteria type: kasB.
20. trans-Dodec-2-enoyl-[acp] => Dodecanoyl-[acyl-carrier protein]. Dodecanoyl-[acyl-carrier protein] + NAD+ <=> trans-Dodec-2-enoyl-[acp] + NADH + H+ (R04724, EC 2.3.1.-). Catalysed by fatty acid synthase, bacteria type: kasB.
21. Dodecanoyl-[acyl-carrier protein] + Malonyl-[acyl-carrier protein] => 3-Oxotetradecanoyl-[acp]. Dodecanoyl-[acyl-carrier protein] + Malonyl-[acyl-carrier protein] <=> 3-Oxotetradecanoyl-[acp] + CO2 + Acyl-carrier protein (R04726, EC 2.3.1.-). Catalysed by fatty acid synthase, bacteria type: kasB.
22. 3-Oxotetradecanoyl-[acp] => (3R)-3-Hydroxytetradecanoyl-[acyl-carrier protein]. (3R)-3-Hydroxytetradecanoyl-[acyl-carrier protein] + NADP+ <=> 3-Oxotetradecanoyl-[acp] + NADPH + H+ (R04566, EC 1.1.1.100, 2.3.1.-). Catalysed by 3-oxoacyl-[acyl-carrier protein] reductase: fabG3; fatty acid synthase, bacteria type: kasB.
23. (3R)-3-Hydroxytetradecanoyl-[acyl-carrier protein] => trans-Tetradec-2-enoyl-[acp]. (3R)-3-Hydroxytetradecanoyl-[acyl-carrier protein] <=> trans-Tetradec-2-enoyl-[acp] + H2O (R04568, EC 2.3.1.-). Catalysed by fatty acid synthase, bacteria type: kasB.
24. trans-Tetradec-2-enoyl-[acp] => Tetradecanoyl-[acp]. Tetradecanoyl-[acp] + NAD+ <=> trans-Tetradec-2-enoyl-[acp] + NADH + H+ (R04966, EC 2.3.1.-). Catalysed by fatty acid synthase, bacteria type: kasB.
25. Tetradecanoyl-[acp] + Malonyl-[acyl-carrier protein] => 3-Oxohexadecanoyl-[acp]. Tetradecanoyl-[acp] + Malonyl-[acyl-carrier protein] <=> 3-Oxohexadecanoyl-[acp] + CO2 + Acyl-carrier protein (R04968, EC 2.3.1.-). Catalysed by fatty acid synthase, bacteria type: kasB.
26. 3-Oxohexadecanoyl-[acp] => (3R)-3-Hydroxypalmitoyl-[acyl-carrier protein]. (3R)-3-Hydroxypalmitoyl-[acyl-carrier protein] + NADP+ <=> 3-Oxohexadecanoyl-[acp] + NADPH + H+ (R04543, EC 1.1.1.100, 2.3.1.-). Catalysed by 3-oxoacyl-[acyl-carrier protein] reductase: fabG3; fatty acid synthase, bacteria type: kasB.
27. (3R)-3-Hydroxypalmitoyl-[acyl-carrier protein] => trans-Hexadec-2-enoyl-[acp]. (3R)-3-Hydroxypalmitoyl-[acyl-carrier protein] <=> trans-Hexadec-2-enoyl-[acp] + H2O (R04544, EC 2.3.1.-). Catalysed by fatty acid synthase, bacteria type: kasB.
28. trans-Hexadec-2-enoyl-[acp] => Hexadecanoyl-[acp]. Hexadecanoyl-[acp] + NAD+ <=> trans-Hexadec-2-enoyl-[acp] + NADH + H+ (R04969, EC 2.3.1.-). Catalysed by fatty acid synthase, bacteria type: kasB.

## Fatty acid biosynthesis, initiation (module M00082, partly present)
1. Acetyl-CoA => Malonyl-CoA. ATP + Acetyl-CoA + HCO3- <=> ADP + Orthophosphate + Malonyl-CoA (R00742, EC 6.4.1.2). Catalysed by acetyl-CoA/propionyl-CoA/long-chain acyl-CoA carboxylase, biotin carboxylase, biotin carboxyl carrier protein: accC (CKALI_09425).
2. Malonyl-CoA => Malonyl-[acyl-carrier protein]. Malonyl-CoA + Acyl-carrier protein <=> CoA + Malonyl-[acyl-carrier protein] (R01626, EC 2.3.1.-). Catalysed by fatty acid synthase, bacteria type: kasB.
3. From the substrate of step 1: Acetyl-CoA => Acetyl-[acyl-carrier protein]. Acetyl-CoA + Acyl-carrier protein <=> CoA + Acetyl-[acyl-carrier protein] (R01624, EC 2.3.1.-). Catalysed by fatty acid synthase, bacteria type: kasB.
4. Acetyl-[acyl-carrier protein] + Malonyl-[acyl-carrier protein] => Acetoacetyl-[acp]. Reaction R04355 (kasB), as in step 1 of module M00083.

## Further reactions
trans-Hexadec-2-enoyl-CoA <=> (S)-3-Hydroxyhexadecanoyl-CoA. (S)-3-Hydroxyhexadecanoyl-CoA <=> trans-Hexadec-2-enoyl-CoA + H2O (R04738, EC 4.2.1.17). Catalysed by enoyl-CoA hydratase: echA1 (CKALI_01230).
trans-Tetradec-2-enoyl-CoA <=> (S)-3-Hydroxytetradecanoyl-CoA. (S)-3-Hydroxytetradecanoyl-CoA <=> trans-Tetradec-2-enoyl-CoA + H2O (R04740, EC 4.2.1.17). Catalysed by enoyl-CoA hydratase: echA1.
2-trans-Dodecenoyl-CoA <=> (S)-3-Hydroxydodecanoyl-CoA. (S)-3-Hydroxydodecanoyl-CoA <=> 2-trans-Dodecenoyl-CoA + H2O (R04170, EC 4.2.1.17). Catalysed by enoyl-CoA hydratase: echA1.
trans-Dec-2-enoyl-CoA <=> (S)-Hydroxydecanoyl-CoA. (S)-Hydroxydecanoyl-CoA <=> trans-Dec-2-enoyl-CoA + H2O (R04744, EC 4.2.1.17). Catalysed by enoyl-CoA hydratase: echA1.
trans-Oct-2-enoyl-CoA <=> (S)-3-Hydroxyoctanoyl-CoA. (S)-3-Hydroxyoctanoyl-CoA <=> trans-Oct-2-enoyl-CoA + H2O (R04746, EC 4.2.1.17). Catalysed by enoyl-CoA hydratase: echA1.
trans-Hex-2-enoyl-CoA <=> (S)-Hydroxyhexanoyl-CoA. (S)-Hydroxyhexanoyl-CoA <=> trans-Hex-2-enoyl-CoA + H2O (R04749, EC 4.2.1.17). Catalysed by enoyl-CoA hydratase: echA1.
3-Oxohexanoyl-CoA <=> Butanoyl-CoA + Acetyl-CoA. Acetyl-CoA + Butanoyl-CoA <=> CoA + 3-Oxohexanoyl-CoA (R01177, EC 2.3.1.9). Catalysed by acetyl-CoA C-acetyltransferase: CKALI_01220.
Crotonoyl-CoA <=> (S)-3-Hydroxybutanoyl-CoA. (S)-3-Hydroxybutanoyl-CoA <=> Crotonoyl-CoA + H2O (R03026, EC 4.2.1.17). Catalysed by enoyl-CoA hydratase: echA1.
Acetoacetyl-CoA <=> Acetyl-CoA. 2 Acetyl-CoA <=> CoA + Acetoacetyl-CoA (R00238, EC 2.3.1.9). Catalysed by acetyl-CoA C-acetyltransferase: CKALI_01220.
Hexadecanoic acid => Palmitoyl-CoA. ATP + Hexadecanoic acid + CoA <=> AMP + Palmitoyl-CoA + Diphosphate (R01280, EC 6.2.1.3). Catalysed by long-chain-fatty-acid---CoA ligase: CKALI_03545, fadD1 (CKALI_10580), fadD2 (CKALI_10585).
Hexadecanoyl-[acp] => 3-Oxostearoyl-[acp]. Hexadecanoyl-[acp] + Malonyl-[acyl-carrier protein] <=> 3-Oxostearoyl-[acp] + Acyl-carrier protein + CO2 (R07762, EC 2.3.1.-). Catalysed by fatty acid synthase, bacteria type: kasB.
3-Oxostearoyl-[acp] => (3R)-3-Hydroxyoctadecanoyl-[acyl-carrier protein]. 3-Oxostearoyl-[acp] + NADPH + H+ <=> (3R)-3-Hydroxyoctadecanoyl-[acyl-carrier protein] + NADP+ (R07763, EC 1.1.1.100, 2.3.1.-). Catalysed by 3-oxoacyl-[acyl-carrier protein] reductase: fabG3; fatty acid synthase, bacteria type: kasB.
(3R)-3-Hydroxyoctadecanoyl-[acyl-carrier protein] => (2E)-Octadecenoyl-[acp]. (3R)-3-Hydroxyoctadecanoyl-[acyl-carrier protein] <=> (2E)-Octadecenoyl-[acp] + H2O (R07764, EC 2.3.1.-). Catalysed by fatty acid synthase, bacteria type: kasB.
(2E)-Octadecenoyl-[acp] => Octadecanoyl-[acyl-carrier protein]. (2E)-Octadecenoyl-[acp] + NADH + H+ <=> Octadecanoyl-[acyl-carrier protein] + NAD+ (R07765, EC 2.3.1.-). Catalysed by fatty acid synthase, bacteria type: kasB.
Hexadecanoyl-[acp] => Palmitoyl-CoA. Hexadecanoyl-[acp] + CoA <=> Palmitoyl-CoA + Acyl-carrier protein (R10700, EC 2.3.1.-). Catalysed by fatty acid synthase, bacteria type: kasB.
Links Stearoyl-CoA and Oleoyl-CoA. Stearoyl-CoA + NADPH + H+ + Oxygen <=> Oleoyl-CoA + NADP+ + 2 H2O (R12048, EC 1.14.19.-). Catalysed by NADPH-dependent stearoyl-CoA 9-desaturase: desA3 (CKALI_09110).

## Modules complete in this genome
beta-Oxidation, acyl-CoA synthesis (M00086)
Fatty acid biosynthesis, elongation (M00083)
